Biosynthesis of cofactors - Bifidobacterium eulemuris
KEGG pathway beu01240
Organism: Bifidobacterium eulemuris (Prokaryotes > Bacteria > Actinomycetota > Bifidobacterium)
The steps and any description are KEGG's general ones. This genome's genes are matched to them by orthology.
Class: Pathway map

## De novo pyrimidine biosynthesis, glutamine (+ PRPP) => UMP (module M00051, complete in this genome)
Step 1: L-Glutamine => Carbamoyl phosphate. 2 ATP + L-Glutamine + HCO3- + H2O <=> 2 ADP + Orthophosphate + L-Glutamate + Carbamoyl phosphate (R00575, EC 6.3.5.5). Catalysed by carbamoyl-phosphate synthase large subunit: carB (BE0216_03595); carbamoyl-phosphate synthase small subunit: carA (BE0216_03600).
Step 2: Carbamoyl phosphate => N-Carbamoyl-L-aspartate. Carbamoyl phosphate + L-Aspartate <=> Orthophosphate + N-Carbamoyl-L-aspartate (R01397, EC 2.1.3.2). Catalysed by aspartate carbamoyltransferase catalytic subunit: pyrB (BE0216_01380); aspartate carbamoyltransferase regulatory subunit: BE0216_01385.
Step 3: N-Carbamoyl-L-aspartate => (S)-Dihydroorotate. (S)-Dihydroorotate + H2O <=> N-Carbamoyl-L-aspartate (R01993, EC 3.5.2.3). Catalysed by dihydroorotase: BE0216_01390.
Step 4: (S)-Dihydroorotate => Orotate. (S)-Dihydroorotate + Quinone <=> Orotate + Hydroquinone (R01868, EC 1.3.5.2). Catalysed by dihydroorotate dehydrogenase: BE0216_09955. Alternatively: (S)-Dihydroorotate + NAD+ <=> Orotate + H+ + NADH (R01869, EC 1.3.1.14). Catalysed by dihydroorotate dehydrogenase (NAD+) catalytic subunit: BE0216_01405.
Step 5: Orotate + 5-Phospho-alpha-D-ribose 1-diphosphate => Orotidine 5'-phosphate. Orotidine 5'-phosphate + Diphosphate <=> Orotate + 5-Phospho-alpha-D-ribose 1-diphosphate (R01870, EC 2.4.2.10). Catalysed by orotate phosphoribosyltransferase: pyrE (BE0216_01410), BE0216_06165.
Step 6: Orotidine 5'-phosphate => UMP. Orotidine 5'-phosphate <=> UMP + CO2 (R00965, EC 4.1.1.23). Catalysed by orotidine-5'-phosphate decarboxylase: pyrF (BE0216_01395), pyrF (BE0216_03590).

## C1-unit interconversion, prokaryotes (module M00140, complete in this genome)
Step 1: Tetrahydrofolate => 5,10-Methylenetetrahydrofolate. 5,10-Methylenetetrahydrofolate + Glycine + H2O <=> Tetrahydrofolate + L-Serine (R00945, EC 2.1.2.1). Catalysed by glycine hydroxymethyltransferase: BE0216_02940.
Step 2: 5,10-Methylenetetrahydrofolate <=> 5,10-Methenyltetrahydrofolate. 5,10-Methylenetetrahydrofolate + NADP+ <=> 5,10-Methenyltetrahydrofolate + NADPH (R01220, EC 1.5.1.5). Catalysed by methylenetetrahydrofolate dehydrogenase (NADP+) / methenyltetrahydrofolate cyclohydrolase: BE0216_02645.
Step 3: 5,10-Methenyltetrahydrofolate <=> 10-Formyltetrahydrofolate. 5,10-Methenyltetrahydrofolate + H2O <=> 10-Formyltetrahydrofolate + H+ (R01655, EC 3.5.4.9). Catalysed by methylenetetrahydrofolate dehydrogenase (NADP+) / methenyltetrahydrofolate cyclohydrolase: BE0216_02645.
Step 4: 10-Formyltetrahydrofolate => Tetrahydrofolate. Tetrahydrofolate + Formate + ATP <=> ADP + Orthophosphate + 10-Formyltetrahydrofolate (R00943, EC 6.3.4.3). Catalysed by formate--tetrahydrofolate ligase: BE0216_08640.

## Adenine ribonucleotide biosynthesis, IMP => ADP,ATP (module M00049, partly present)
Step 1: IMP => N6-(1,2-Dicarboxyethyl)-AMP. GTP + IMP + L-Aspartate <=> GDP + Orthophosphate + N6-(1,2-Dicarboxyethyl)-AMP (R01135, EC 6.3.4.4). Catalysed by adenylosuccinate synthase: BE0216_06885.
Step 2: N6-(1,2-Dicarboxyethyl)-AMP => AMP. N6-(1,2-Dicarboxyethyl)-AMP <=> Fumarate + AMP (R01083, EC 4.3.2.2). Catalysed by adenylosuccinate lyase: purB (BE0216_03485).
Step 3: AMP => ADP. ATP + AMP <=> 2 ADP (R00127, EC 2.7.4.3). Catalysed by adenylate kinase: BE0216_05215.
Step 4: ADP => ATP. Reaction R00331. No gene is listed for this step.

## Pyrimidine ribonucleotide biosynthesis, UMP => UDP/UTP,CDP/CTP (module M00052, partly present)
Step 1: UMP <=> UDP. ATP + UMP <=> ADP + UDP (R00158, EC 2.7.4.22). Catalysed by uridylate kinase: BE0216_02000.
Step 2: UDP <=> UTP. Reaction R00156. No gene is listed for this step.
Step 3: UTP => CTP. ATP + UTP + Ammonia <=> ADP + Orthophosphate + CTP (R00571, EC 6.3.4.2). Catalysed by CTP synthase: BE0216_01100. Alternatively: ATP + UTP + L-Glutamine + H2O <=> ADP + Orthophosphate + CTP + L-Glutamate (R00573, EC 6.3.4.2). Catalysed by CTP synthase: BE0216_01100.
Step 4: CTP <=> CDP. Reaction R00570. No gene is listed for this step.

## Coenzyme A biosynthesis, pantothenate => CoA (module M00120, partly present)
Step 1: Pantothenate => D-4'-Phosphopantothenate. ATP + Pantothenate <=> ADP + D-4'-Phosphopantothenate (R03018, EC 2.7.1.33). Catalysed by type III pantothenate kinase: BE0216_04655.
Step 2: D-4'-Phosphopantothenate => (R)-4'-Phosphopantothenoyl-L-cysteine. Reaction R04230 or R04231. No gene is listed for this step.
Step 3: (R)-4'-Phosphopantothenoyl-L-cysteine => Pantetheine 4'-phosphate. Reaction R03269. No gene is listed for this step.
Step 4: Pantetheine 4'-phosphate => Dephospho-CoA. ATP + Pantetheine 4'-phosphate <=> Diphosphate + Dephospho-CoA (R03035, EC 2.7.7.3). Catalysed by pantetheine-phosphate adenylyltransferase: coaD (BE0216_09290).
Step 5: Dephospho-CoA => CoA. ATP + Dephospho-CoA <=> ADP + CoA (R00130, EC 2.7.1.24). Catalysed by dephospho-CoA kinase: BE0216_02635.

## Further reactions
Isochorismate => 2-Succinyl-5-enolpyruvyl-6-hydroxy-3-cyclohexene-1-carboxylate. Isochorismate + 2-Oxoglutarate <=> 2-Succinyl-5-enolpyruvyl-6-hydroxy-3-cyclohexene-1-carboxylate + CO2 (R08165, EC 2.2.1.9). Catalysed by 2-succinyl-5-enolpyruvyl-6-hydroxy-3-cyclohexene-1-carboxylate synthase: BE0216_09715.
L-Glutamate => L-Glutamyl-tRNA(Glu). tRNA(Glu) + L-Glutamate + ATP <=> L-Glutamyl-tRNA(Glu) + Diphosphate + AMP (R05578, EC 6.1.1.17). Catalysed by glutamyl-tRNA synthetase: BE0216_08685.
Riboflavin => FMN. ATP + Riboflavin <=> ADP + FMN (R00549, EC 2.7.1.26). Catalysed by riboflavin kinase / FMN adenylyltransferase: BE0216_05115.
FMN => FAD. ATP + FMN <=> Diphosphate + FAD (R00161, EC 2.7.7.2). Catalysed by riboflavin kinase / FMN adenylyltransferase: BE0216_05115.
Aminoimidazole ribotide => 4-Amino-2-methyl-5-(phosphooxymethyl)pyrimidine. Aminoimidazole ribotide + S-Adenosyl-L-methionine <=> 4-Amino-2-methyl-5-(phosphooxymethyl)pyrimidine + 5'-Deoxyadenosine + L-Methionine + Formate + CO (R03472, EC 4.1.99.17). Catalysed by phosphomethylpyrimidine synthase: thiC (BE0216_11035).
4-Amino-2-methyl-5-(phosphooxymethyl)pyrimidine => 4-Amino-5-hydroxymethyl-2-methylpyrimidine diphosphate. ATP + 4-Amino-2-methyl-5-(phosphooxymethyl)pyrimidine <=> ADP + 4-Amino-5-hydroxymethyl-2-methylpyrimidine diphosphate (R04509, EC 2.7.4.7). Catalysed by hydroxymethylpyrimidine/phosphomethylpyrimidine kinase: thiD (BE0216_11030).
1,4-Dihydroxy-2-naphthoate + all-trans-Polyprenyl diphosphate => Demethylmenaquinol. all-trans-Polyprenyl diphosphate + 1,4-Dihydroxy-2-naphthoate <=> Demethylmenaquinol + Diphosphate + CO2 (R10757, EC 2.5.1.74). Catalysed by 1,4-dihydroxy-2-naphthoate polyprenyltransferase: menA (BE0216_04905).
Nicotinate D-ribonucleotide => Deamino-NAD+. ATP + Nicotinate D-ribonucleotide <=> Diphosphate + Deamino-NAD+ (R03005, EC 2.7.7.18). Catalysed by nicotinate-nucleotide adenylyltransferase: BE0216_02925.
Deamino-NAD+ => NAD+. ATP + Deamino-NAD+ + L-Glutamine + H2O <=> AMP + Diphosphate + NAD+ + L-Glutamate (R00257, EC 6.3.5.1). Catalysed by NAD+ synthase (glutamine-hydrolysing): BE0216_00500.
7,8-Dihydroneopterin => 6-(Hydroxymethyl)-7,8-dihydropterin. 7,8-Dihydroneopterin <=> Glycolaldehyde + 6-(Hydroxymethyl)-7,8-dihydropterin (R03504, EC 4.1.2.25). Catalysed by dihydroneopterin aldolase / 2-amino-4-hydroxy-6-hydroxymethyldihydropteridine diphosphokinase: BE0216_10135.
Dihydropteroate => Dihydrofolate. ATP + Dihydropteroate + L-Glutamate <=> ADP + Orthophosphate + Dihydrofolate (R02237, EC 6.3.2.12, 6.3.2.17). Catalysed by dihydrofolate synthase / folylpolyglutamate synthase: BE0216_11420.
Dihydrofolate <=> Tetrahydrofolate. Tetrahydrofolate + NAD+ <=> Dihydrofolate + NADH + H+ (R00936, EC 1.5.1.3). Catalysed by dihydrofolate reductase: BE0216_04845.
Dihydrofolate <=> Tetrahydrofolate. Tetrahydrofolate + NADP+ <=> Dihydrofolate + NADPH + H+ (R00939, EC 1.5.1.3). Catalysed by dihydrofolate reductase: BE0216_04845.
D-Glucose 1-phosphate => UDP-glucose. UTP + D-Glucose 1-phosphate <=> Diphosphate + UDP-glucose (R00289, EC 2.7.7.9). Catalysed by UTP--glucose-1-phosphate uridylyltransferase: BE0216_01820.
UDP-glucose => UDP-glucuronate. UDP-glucose + H2O + 2 NAD+ <=> UDP-glucuronate + 2 NADH + 2 H+ (R00286, EC 1.1.1.22). Catalysed by UDPglucose 6-dehydrogenase: BE0216_08315.
2-Oxo-3-hydroxy-4-phosphobutanoate <=> O-Phospho-4-hydroxy-L-threonine. O-Phospho-4-hydroxy-L-threonine + 2-Oxoglutarate <=> 2-Oxo-3-hydroxy-4-phosphobutanoate + L-Glutamate (R05085, EC 2.6.1.52). Catalysed by phosphoserine aminotransferase: BE0216_04880.
2-Dehydropantoate => (R)-Pantoate. (R)-Pantoate + NADP+ <=> 2-Dehydropantoate + NADPH + H+ (R02472, EC 1.1.1.169). Catalysed by 2-dehydropantoate 2-reductase: BE0216_02060.
Thiamine => Thiamin diphosphate. ATP + Thiamine <=> AMP + Thiamin diphosphate (R00619, EC 2.7.6.2). Catalysed by thiamine pyrophosphokinase: BE0216_11465.
6-Amino-6-deoxyfutalosine => Futalosine. 6-Amino-6-deoxyfutalosine + H2O <=> Futalosine + Ammonia (R10695, EC 3.5.4.40). Catalysed by aminodeoxyfutalosine deaminase: BE0216_05095.
L-Valine <=> 3-Methyl-2-oxobutanoic acid. L-Valine + 2-Oxoglutarate <=> 3-Methyl-2-oxobutanoic acid + L-Glutamate (R01214, EC 2.6.1.42). Catalysed by branched-chain amino acid aminotransferase: BE0216_01295.
3-Aminopropanal => beta-Alanine. 3-Aminopropanal + NAD+ + H2O <=> beta-Alanine + NADH + H+ (R00904, EC 1.2.1.3). Catalysed by aldehyde dehydrogenase (NAD+): BE0216_04230.
L-Glutamate => gamma-L-Glutamyl-L-cysteine. ATP + L-Glutamate + L-Cysteine <=> ADP + Orthophosphate + gamma-L-Glutamyl-L-cysteine (R00894, EC 6.3.2.2). Catalysed by glutamate---cysteine ligase: BE0216_10440.
D-Ribose 5-phosphate + D-Glyceraldehyde 3-phosphate + L-Glutamine => Pyridoxal phosphate. D-Ribose 5-phosphate + D-Glyceraldehyde 3-phosphate + L-Glutamine <=> Pyridoxal phosphate + L-Glutamate + 3 H2O + Orthophosphate (R10089, EC 4.3.3.6). Catalysed by pyridoxal 5'-phosphate synthase pdxS subunit: pdxS (BE0216_09435); pyridoxal 5'-phosphate synthase pdxT subunit: pdxT (BE0216_09440).
Chorismate => 4-Amino-4-deoxychorismate. Chorismate + L-Glutamine <=> 4-Amino-4-deoxychorismate + L-Glutamate (R01716, EC 2.6.1.85). Catalysed by para-aminobenzoate synthetase component II: BE0216_07070.
Phylloquinone => Phylloquinol. Phylloquinone + NADH + H+ <=> Phylloquinol + NAD+ (R03816, EC 1.6.5.2). Catalysed by NAD(P)H dehydrogenase (quinone): BE0216_00770.
Menaquinone => Menaquinol. Menaquinone + H+ + NADH <=> Menaquinol + NAD+ (R02964, EC 1.6.5.2). Catalysed by NAD(P)H dehydrogenase (quinone): BE0216_00770.
NAD+ => NADP+. ATP + NAD+ <=> ADP + NADP+ (R00104, EC 2.7.1.23). Catalysed by NAD+ kinase: BE0216_02990.
Dihydrofolate <=> Folate. Dihydrofolate + NAD+ <=> Folate + NADH + H+ (R02235, EC 1.5.1.3). Catalysed by dihydrofolate reductase: BE0216_04845.
Folate => Tetrahydrofolate. Tetrahydrofolate + 2 NAD+ <=> Folate + 2 NADH + 2 H+ (R00937, EC 1.5.1.3). Catalysed by dihydrofolate reductase: BE0216_04845.
Tetrahydrofolate <=> THF-L-glutamate. ATP + Tetrahydrofolate + L-Glutamate <=> ADP + Orthophosphate + THF-L-glutamate (R00942, EC 6.3.2.17). Catalysed by dihydrofolate synthase / folylpolyglutamate synthase: BE0216_11420.
Folate => Tetrahydrofolate. Tetrahydrofolate + 2 NADP+ <=> Folate + 2 NADPH + 2 H+ (R00940, EC 1.5.1.3). Catalysed by dihydrofolate reductase: BE0216_04845.
Dihydrofolate <=> Folate. Dihydrofolate + NADP+ <=> Folate + NADPH + H+ (R02236, EC 1.5.1.3). Catalysed by dihydrofolate reductase: BE0216_04845.
4-Amino-5-hydroxymethyl-2-methylpyrimidine => 4-Amino-2-methyl-5-(phosphooxymethyl)pyrimidine. ATP + 4-Amino-5-hydroxymethyl-2-methylpyrimidine <=> ADP + 4-Amino-2-methyl-5-(phosphooxymethyl)pyrimidine (R03471, EC 2.7.1.49). Catalysed by hydroxymethylpyrimidine/phosphomethylpyrimidine kinase: thiD.
5-(2-Hydroxyethyl)-4-methylthiazole => 4-Methyl-5-(2-phosphooxyethyl)thiazole. ATP + 5-(2-Hydroxyethyl)-4-methylthiazole <=> ADP + 4-Methyl-5-(2-phosphooxyethyl)thiazole (R04448, EC 2.7.1.50). Catalysed by hydroxyethylthiazole kinase: BE0216_11040.
Enzyme N6-(dihydrolipoyl)lysine <=> Enzyme N6-(lipoyl)lysine. Enzyme N6-(dihydrolipoyl)lysine + NAD+ <=> Enzyme N6-(lipoyl)lysine + NADH + H+ (R07618, EC 1.8.1.4). Catalysed by dihydrolipoyl dehydrogenase: lpdA (BE0216_03160).
Pyridoxal <=> Pyridoxal phosphate. ATP + Pyridoxal <=> ADP + Pyridoxal phosphate (R00174, EC 2.7.1.35). Catalysed by pyridoxine kinase: BE0216_00700.
L-Methionine => S-Adenosyl-L-methionine. Orthophosphate + Diphosphate + S-Adenosyl-L-methionine <=> ATP + L-Methionine + H2O (R00177, EC 2.5.1.6). Catalysed by S-adenosylmethionine synthetase: BE0216_03565.
Nicotinamide => Nicotinate. Nicotinamide + H2O <=> Nicotinate + Ammonia (R01268, EC 3.5.1.19). Catalysed by nicotinamidase/pyrazinamidase: BE0216_11660.
Nicotinate => Nicotinate D-ribonucleotide. Nicotinate D-ribonucleotide + Diphosphate + ADP + Orthophosphate <=> Nicotinate + 5-Phospho-alpha-D-ribose 1-diphosphate + ATP + H2O + H+ (R01724, EC 6.3.4.21). Catalysed by nicotinate phosphoribosyltransferase: BE0216_09300.
Pyridoxine <=> Pyridoxine phosphate. ATP + Pyridoxine <=> ADP + Pyridoxine phosphate (R01909, EC 2.7.1.35). Catalysed by pyridoxine kinase: BE0216_00700.
Retinol <=> Retinal. Retinol + NAD+ <=> Retinal + NADH + H+ (R02124, EC 1.1.1.105). Catalysed by all-trans-retinol dehydrogenase (NAD+): BE0216_04235.
Octanoic acid => [Lipoyl-carrier protein E2]-N6-octanoyl-L-lysine. ATP + Octanoic acid + Lipoyl-carrier protein E2 <=> [Lipoyl-carrier protein E2]-N6-octanoyl-L-lysine + AMP + Diphosphate (R12429, EC 6.3.1.20). Catalysed by lipoate---protein ligase: BE0216_09935.
7,8-Dihydrobiopterin => Tetrahydrobiopterin. Tetrahydrobiopterin + NADP+ <=> 7,8-Dihydrobiopterin + NADPH + H+ (R11765, EC 1.5.1.3). Catalysed by dihydrofolate reductase: BE0216_04845.
THF-polyglutamate <=> THF-polyglutamate. ATP + THF-polyglutamate(n) + L-Glutamate <=> ADP + Orthophosphate + THF-polyglutamate(n+1) (R04241, EC 6.3.2.17). Catalysed by dihydrofolate synthase / folylpolyglutamate synthase: BE0216_11420.

## Modules complete in this genome
De novo pyrimidine biosynthesis, glutamine (+ PRPP) => UMP (M00051)
C1-unit interconversion, prokaryotes (M00140)
Pyridoxal phosphate biosynthesis, R5P + glyceraldehyde-3P + glutamine => pyridoxal-P (M00916)
